One subsystem of Lactobacillus rhamnosus strain 186_LRHA (Tjmoutinho/Lactobacillus), a genome-scale metabolic model of Lacticaseibacillus rhamnosus: 4 reactions and 3 genes.
The model file names no subsystems; reactions are grouped by the subsystem or pathway that their identifiers have in BiGG, VMH, KEGG or MetaCyc, so a group may be only a fragment of its pathway.

1. rxn03366, EC 1.2.1.-
   H2O + NADP + 5-(2'-Formylethyl)-4,6-dihydroxypicolinate ⇌ NADPH + 2 H+ + 5-(2'-Carboxyethyl)-4,6-dihydroxypicolinate  (cytosol)
   Genes: 47715__SBML_DOTeSBML_DOT__peg_._2071

2. rxn03365, EC 1.2.1.-
   H2O + NAD + 5-(2'-Formylethyl)-4,6-dihydroxypicolinate ⇌ NADH + 2 H+ + 5-(2'-Carboxyethyl)-4,6-dihydroxypicolinate  (cytosol)
   Genes: 47715__SBML_DOTeSBML_DOT__peg_._2071

3. 2-oxoadipate dehydrogenase complex, EC 1.2.4.2, 1.8.1.4, 2.3.1.61
   NAD + CoA + H+ + 2-Oxoadipate ⇌ NADH + CO2 + Glutaryl-CoA  (cytosol)
   Genes: 47715__SBML_DOTeSBML_DOT__peg_._1744

4. Indole-3-acetamide amidohydrolase, EC 3.5.1.4
   H2O + Indole-3-acetamide → NH3 + Indoleacetate  (cytosol)
   Genes: 47715__SBML_DOTeSBML_DOT__peg_._2269

Genes: 47715__SBML_DOTeSBML_DOT__peg_._2071, 47715__SBML_DOTeSBML_DOT__peg_._1744, 47715__SBML_DOTeSBML_DOT__peg_._2269

Subsystem: Tryptophan metabolism